AGORA2 Enterobacter mori 800721 17: Glycerophospholipid metabolism (part 1 of 2)
Organism: Enterobacter mori 800721 17
190 reactions and 29 genes.

1. 14-methyl-hexa-decanoyl-ACP[acyl-carrier-protein] transferase, EC 2.3.1.180
   14-methyl-hexa-decanoyl-ACP + CoA <-> acyl carrier protein + fa12coa,Anteiso-C17:0 CoA Anteisoheptadecanoyl-CoA  (cytosol)
   Genes: CA284_RS07550 or CA284_RS03550 or CA284_RS17005 or CA284_RS03585

2. 2-methylbutanoyl-CoA[acyl-carrier-protein] transferase, EC 2.3.1.180
   2-methylbutanoyl-CoA(4-) + acyl carrier protein <-> 2-methylbutanoyl-ACP,2-methylbutyryl-ACP + CoA  (cytosol)
   Genes: CA284_RS17005 or CA284_RS03585 or CA284_RS07550 or CA284_RS03550

3. 12-methyl-tetra-decanoyl-ACP[acyl-carrier-protein] transferase, EC 2.3.1.180
   12-methyl-tetra-decanoyl-ACP + CoA <-> acyl carrier protein + fa4coa,Anteiso-C15:0 CoA Anteisopentadecanoyl-CoA  (cytosol)
   Genes: CA284_RS07550 or CA284_RS03550 or CA284_RS17005 or CA284_RS03585

4. 2-methylpropionyl-CoA[acyl-carrier-protein] transferase, EC 2.3.1.180
   acyl carrier protein + isobutyryl-CoA(4-) <-> 2-methylpropionyl-ACP,isobutyryl-ACP + CoA  (cytosol)
   Genes: CA284_RS03550 or CA284_RS07550 or CA284_RS03585 or CA284_RS17005

5. 14-methyl-pentadecanoyl-ACP[acyl-carrier-protein] transferase, EC 2.3.1.180
   14-methyl-pentadecanoyl-ACP + CoA <-> acyl carrier protein + fa6coa,Iso-C16:0 CoA Isohexadecanoyl-CoA  (cytosol)
   Genes: CA284_RS07550 or CA284_RS03550 or CA284_RS17005 or CA284_RS03585

6. 15-methyl-hexa-decanoyl-ACP[acyl-carrier-protein] transferase, EC 2.3.1.180
   15-methyl-hexa-decanoyl-ACP + CoA <-> acyl carrier protein + fa11coa, Iso-C17:0 CoA Isoheptadecanoyl-CoA  (cytosol)
   Genes: CA284_RS03550 or CA284_RS07550 or CA284_RS03585 or CA284_RS17005

7. 13-methyl-tetra-decanoyl-ACP[acyl-carrier-protein] transferase, EC 2.3.1.180
   13-methyl-tetra-decanoyl-ACP + CoA <-> acyl carrier protein + fa3coa,Iso-C15:0 CoA Isopentadecanoyl-CoA  (cytosol)
   Genes: CA284_RS03550 or CA284_RS07550 or CA284_RS03585 or CA284_RS17005

8. 12-methyl-tridecanoyl-ACP[acyl-carrier-protein] transferase, EC 2.3.1.180
   12-methyl-tridecanoyl-ACP + CoA <-> acyl carrier protein + fa1coa,Iso-C14:0 CoA Isotetradecanoyl-CoA  (cytosol)
   Genes: CA284_RS17005 or CA284_RS03585 or CA284_RS07550 or CA284_RS03550

9. 3-methylbutanoyl-CoA[acyl-carrier-protein] transferase, EC 2.3.1.180
   acyl carrier protein + Isovaleryl-CoA <-> 3-methylbutanoyl-ACP,isovaleryl-ACP + CoA  (cytosol)
   Genes: CA284_RS17005 or CA284_RS03585 or CA284_RS07550 or CA284_RS03550

10. hexadecanoyl-ACP[acyl-carrier-protein] transferase, EC 2.3.1.180
   CoA + Palmitoyl-ACP (n-C16:0ACP) <-> acyl carrier protein + Palmitoyl-CoA (n-C16:0CoA)  (cytosol)
   Genes: CA284_RS03550 or CA284_RS07550 or CA284_RS03585 or CA284_RS17005

11. stearyl-ACP[acyl-carrier-protein] transferase, EC 2.3.1.180
   CoA + Octadecanoyl-ACP (n-C18:0ACP) <-> acyl carrier protein + Stearoyl-CoA (n-C18:0CoA)  (cytosol)
   Genes: CA284_RS03585 or CA284_RS17005 or CA284_RS03550 or CA284_RS07550

12. tetradecanoyl-ACP[acyl-carrier-protein] transferase, EC 2.3.1.180
   CoA + Myristoyl-ACP (n-C14:0ACP) <-> acyl carrier protein + Tetradecanoyl-CoA (n-C14:0CoA)  (cytosol)
   Genes: CA284_RS17005 or CA284_RS03585 or CA284_RS07550 or CA284_RS03550

13. myristoyl-1-acylglycerol-3-phosphate O-acyltransferase, EC 2.3.1.51
   1-tetradecanoyl-sn-glycerol 3-phosphate + Tetradecanoyl-CoA (n-C14:0CoA) -> CoA + 1,2-ditetradecanoyl-sn-glycerol 3-phosphate  (cytosol)
   Genes: CA284_RS15210

14. CDP-diacylglycerol synthetase (n-C14:0), EC 2.7.7.41
   CTP + H+ + 1,2-ditetradecanoyl-sn-glycerol 3-phosphate -> CDP-1,2-ditetradecanoylglycerol + Diphosphate  (cytosol)
   Genes: CA284_RS11905

15. CDP-Diacylglycerol pyrophostatase (n-C14:0), EC 3.6.1.26
   CDP-1,2-ditetradecanoylglycerol + H2O -> CMP + 2 H+ + 1,2-ditetradecanoyl-sn-glycerol 3-phosphate  (cytosol)
   Genes: CA284_RS13320

16. Phosphatidylglycerol synthase (n-C14:0), EC 2.7.8.5
   CDP-1,2-ditetradecanoylglycerol + Glycerol 3-phosphate -> CMP + H+ + Phosphatidylglycerophosphate (ditetradecanoyl, n-C14:0)  (cytosol)
   Genes: CA284_RS14820

17. phosphatidylglycerol phosphate phosphatase (n-C14:0), EC 3.1.3.27
   H2O + Phosphatidylglycerophosphate (ditetradecanoyl, n-C14:0) -> Phosphatidylglycerol (ditetradecanoyl, n-C14:0) + phosphate  (cytosol)
   Genes: CA284_RS20095

18. myristoyl-cardiolipin synthase, EC 2.7.8.-
   2 Phosphatidylglycerol (ditetradecanoyl, n-C14:0) <-> cardiolipin (tetratetradecanoyl, n-C14:0) + Glycerol  (cytosol)
   Genes: CA284_RS11095 or CA284_RS10310

19. palmitoyl-cardiolipin synthase, EC 2.7.8.-
   2 Phosphatidylglycerol (dihexadecanoyl, n-C16:0) <-> cardiolipin (tetrahexadecanoyl, n-C16:0) + Glycerol  (cytosol)
   Genes: CA284_RS10310 or CA284_RS11095

20. stearoyl-cardiolipin synthase, EC 2.7.8.-
   2 Phosphatidylglycerol (dioctadecanoyl, n-C18:0) <-> cardiolipin (tetraoctadecanoyl, n-C18:0) + Glycerol  (cytosol)
   Genes: CA284_RS10310 or CA284_RS11095

21. anteisopentadecanoyl-cardiolipin synthase, EC 2.7.8.-
   2 Phosphatidylglycerol (12-methyl-tetradecanoyl, anteiso-C15) <-> cardiolipin (12-methyl-tetradecanoyl, anteiso-C15) + Glycerol  (cytosol)
   Genes: CA284_RS10310 or CA284_RS11095

22. anteisoheptadecanoyl-cardiolipin synthase, EC 2.7.8.-
   2 Phosphatidylglycerol (14-methyl-hexadecanoyl, anteiso-C17) <-> cardiolipin (14-methyl-hexadecanoyl, anteiso-C17) + Glycerol  (cytosol)
   Genes: CA284_RS11095 or CA284_RS10310

23. isotetradecanoyl-cardiolipin synthase, EC 2.7.8.-
   2 Phosphatidylglycerol (12-methyltridecanoyl, iso-C14) <-> cardiolipin (12-methyl-tridecanoyl, iso-C14) + Glycerol  (cytosol)
   Genes: CA284_RS11095 or CA284_RS10310

24. isopentadecanoyl-cardiolipin synthase, EC 2.7.8.-
   2 Phosphatidylglycerol (13-methyltetradecanoyl, iso-C15) <-> cardiolipin (13-methyl-tetradecanoyl, iso-C15) + Glycerol  (cytosol)
   Genes: CA284_RS11095 or CA284_RS10310

25. isohexadecanoyl-cardiolipin synthase, EC 2.7.8.-
   2 Phosphatidylglycerol (14-methylpentadecanoyl, iso-C16) <-> cardiolipin (14-methyl-pentadecanoyl, iso-C16) + Glycerol  (cytosol)
   Genes: CA284_RS11095 or CA284_RS10310

26. isoheptadecanoyl-cardiolipin synthase, EC 2.7.8.-
   2 Phosphatidylglycerol (15-methyl-hexadecanoyl, iso-C17) <-> cardiolipin (15-methyl-hexadecanoyl, iso-C17) + Glycerol  (cytosol)
   Genes: CA284_RS11095 or CA284_RS10310

27. Glycerol dehydrogenase, EC 1.1.1.6
   Glycerol + NAD+ -> glycerone + H+ + NADH  (cytosol)
   Genes: CA284_RS13200 or CA284_RS09490

28. dihydroxyacetone kinase, EC 2.7.1.29
   ATP + glycerone -> ADP + Dihydroxyacetone phosphate + H+  (cytosol)
   Genes: CA284_RS00235

29. Alkaline Phosphatase, EC 3.1.3.1
   Dihydroxyacetone phosphate + H2O -> glycerone + phosphate  (cytosol)
   Genes: CA284_RS12960

30. Glycerol-3-Phosphate Dehydrogenase (NAD), EC 1.1.1.94
   Glycerol 3-phosphate + NAD+ <-> Dihydroxyacetone phosphate + H+ + NADH  (cytosol)
   Genes: CA284_RS04725

31. Glycerol Kinase, EC 2.7.1.30
   ATP + Glycerol -> ADP + Glycerol 3-phosphate + H+  (cytosol)
   Genes: CA284_RS13285

32. glycerol-3-phosphate acyltransferase (C12:0), EC 2.3.1.15
   Dodecanoyl-ACP (n-C12:0ACP) + Glycerol 3-phosphate -> 1-acyl-sn-glycerol 3-phosphate(2-) + acyl carrier protein  (cytosol)
   Genes: CA284_RS07775 or (CA284_RS15425 and CA284_RS16995)

33. 1-tetradecanoyl-sn-glycerol 3-phosphate O-acyltransferase (n-C12:0), EC 2.3.1.51
   1-acyl-sn-glycerol 3-phosphate(2-) + Dodecanoyl-ACP (n-C12:0ACP) -> acyl carrier protein + 1,2-didodecanoyl-sn-glycerol 3-phosphate  (cytosol)
   Genes: CA284_RS15210

34. CDP-diacylglycerol synthetase (n-C12:0), EC 2.7.7.41
   CTP + H+ + 1,2-didodecanoyl-sn-glycerol 3-phosphate -> CDP-1,2-didodecanoylglycerol + Diphosphate  (cytosol)
   Genes: CA284_RS11905

35. CDP-Diacylglycerol pyrophostatase (n-C12:0), EC 3.6.1.26
   CDP-1,2-didodecanoylglycerol + H2O -> CMP + 2 H+ + 1,2-didodecanoyl-sn-glycerol 3-phosphate  (cytosol)
   Genes: CA284_RS13320

36. Phosphatidylglycerol synthase (n-C12:0), EC 2.7.8.5
   CDP-1,2-didodecanoylglycerol + Glycerol 3-phosphate -> CMP + H+ + Phosphatidylglycerophosphate (didodecanoyl, n-C12:0)  (cytosol)
   Genes: CA284_RS14820

37. phosphatidylglycerol phosphate phosphatase (n-C14:0), EC 3.1.3.27
   H2O + Phosphatidylglycerophosphate (didodecanoyl, n-C12:0) -> Phosphatidylglycerol (didodecanoyl, n-C12:0) + phosphate  (cytosol)
   Genes: CA284_RS20095

38. Phosphatidylserine syntase (n-C12:0), EC 2.7.8.8
   CDP-1,2-didodecanoylglycerol + L-serine -> CMP + H+ + phosphatidylserine (didodecanoyl, n-C12:0)  (cytosol)
   Genes: CA284_RS06220

39. Phosphatidylserine decarboxylase (n-C12:0), EC 4.1.1.65
   H+ + phosphatidylserine (didodecanoyl, n-C12:0) -> CO2 + phosphatidylethanolamine (didodecanoyl, n-C12:0)  (cytosol)
   Genes: CA284_RS21525

40. Lysophospholipase L1 (2-acylglycerophosphotidate, n-C12:0), EC 3.1.1.5
   1-acyl-sn-glycerol 3-phosphate(2-) + H2O -> laurate + Glycerol 3-phosphate + H+  (cytosol)
   Genes: CA284_RS04500

41. glycerol-3-phosphate acyltransferase (C14:0), EC 2.3.1.15
   Glycerol 3-phosphate + Myristoyl-ACP (n-C14:0ACP) -> 1-tetradecanoyl-sn-glycerol 3-phosphate + acyl carrier protein  (cytosol)
   Genes: CA284_RS07775 or (CA284_RS16995 and CA284_RS15425)

42. 1-tetradecanoyl-sn-glycerol 3-phosphate O-acyltransferase (n-C14:0), EC 2.3.1.51
   1-tetradecanoyl-sn-glycerol 3-phosphate + Myristoyl-ACP (n-C14:0ACP) -> acyl carrier protein + 1,2-ditetradecanoyl-sn-glycerol 3-phosphate  (cytosol)
   Genes: CA284_RS15210

43. Lysophospholipase L1 (2-acylglycerophosphotidate, n-C14:0), EC 3.1.1.5
   1-tetradecanoyl-sn-glycerol 3-phosphate + H2O -> Glycerol 3-phosphate + H+ + tetradecanoate (n-C14:0)  (cytosol)
   Genes: CA284_RS04500

44. glycerol-3-phosphate acyltransferase (C14:1), EC 2.3.1.15
   Glycerol 3-phosphate + cis-tetradec-7-enoyl-[acyl-carrier protein] (n-C14:1) -> 1-tetradec-7-enoyl-sn-glycerol 3-phosphate + acyl carrier protein  (cytosol)
   Genes: CA284_RS07775 or (CA284_RS16995 and CA284_RS15425)

45. 1-tetradec-7-enoyl-sn-glycerol 3-phosphate O-acyltransferase (n-C14:1), EC 2.3.1.51
   1-tetradec-7-enoyl-sn-glycerol 3-phosphate + cis-tetradec-7-enoyl-[acyl-carrier protein] (n-C14:1) -> acyl carrier protein + 1,2-ditetradec-7-enoyl-sn-glycerol 3-phosphate  (cytosol)
   Genes: CA284_RS15210

46. CDP-diacylglycerol synthetase (n-C14:1), EC 2.7.7.41
   CTP + H+ + 1,2-ditetradec-7-enoyl-sn-glycerol 3-phosphate -> CDP-1,2-ditetradec-7-enoylglycerol + Diphosphate  (cytosol)
   Genes: CA284_RS11905

47. CDP-Diacylglycerol pyrophostatase (n-C14:1), EC 3.6.1.26
   CDP-1,2-ditetradec-7-enoylglycerol + H2O -> CMP + 2 H+ + 1,2-ditetradec-7-enoyl-sn-glycerol 3-phosphate  (cytosol)
   Genes: CA284_RS13320

48. Phosphatidylglycerol synthase (n-C14:1), EC 2.7.8.5
   CDP-1,2-ditetradec-7-enoylglycerol + Glycerol 3-phosphate -> CMP + H+ + Phosphatidylglycerophosphate (ditetradec-7-enoyl, n-C14:1)  (cytosol)
   Genes: CA284_RS14820

49. phosphatidylglycerol phosphate phosphatase (n-C14:1), EC 3.1.3.27
   H2O + Phosphatidylglycerophosphate (ditetradec-7-enoyl, n-C14:1) -> Phosphatidylglycerol (ditetradec-7-enoyl, n-C14:1) + phosphate  (cytosol)
   Genes: CA284_RS20095

50. Phosphatidylserine syntase (n-C14:1), EC 2.7.8.8
   CDP-1,2-ditetradec-7-enoylglycerol + L-serine -> CMP + H+ + phosphatidylserine (ditetradec-7-enoyl, n-C14:1)  (cytosol)
   Genes: CA284_RS06220

51. Phosphatidylserine decarboxylase (n-C14:1), EC 4.1.1.65
   H+ + phosphatidylserine (ditetradec-7-enoyl, n-C14:1) -> CO2 + phosphatidylethanolamine (ditetradec-7-enoyl, n-C14:1)  (cytosol)
   Genes: CA284_RS21525

52. Lysophospholipase L1 (2-acylglycerophosphotidate, n-C14:1), EC 3.1.1.5
   1-tetradec-7-enoyl-sn-glycerol 3-phosphate + H2O -> Glycerol 3-phosphate + H+ + tetradecenoate (n-C14:1)  (cytosol)
   Genes: CA284_RS04500

53. glycerol-3-phosphate acyltransferase (C16:0), EC 2.3.1.15
   Glycerol 3-phosphate + Palmitoyl-ACP (n-C16:0ACP) -> 1-hexadecanoyl-sn-glycerol 3-phosphate + acyl carrier protein  (cytosol)
   Genes: CA284_RS07775 or (CA284_RS15425 and CA284_RS16995)

54. palmitoyl-1-acylglycerol-3-phosphate O-acyltransferase, EC 2.3.1.51
   1-hexadecanoyl-sn-glycerol 3-phosphate + Palmitoyl-CoA (n-C16:0CoA) -> CoA + 1,2-dihexadecanoyl-sn-glycerol 3-phosphate  (cytosol)
   Genes: CA284_RS15210

55. CDP-diacylglycerol synthetase (n-C16:0), EC 2.7.7.41
   CTP + H+ + 1,2-dihexadecanoyl-sn-glycerol 3-phosphate -> CDP-1,2-dihexadecanoylglycerol + Diphosphate  (cytosol)
   Genes: CA284_RS11905

56. CDP-Diacylglycerol pyrophostatase (n-C16:0), EC 3.6.1.26
   CDP-1,2-dihexadecanoylglycerol + H2O -> CMP + 2 H+ + 1,2-dihexadecanoyl-sn-glycerol 3-phosphate  (cytosol)
   Genes: CA284_RS13320

57. Phosphatidylglycerol synthase (n-C16:0), EC 2.7.8.5
   CDP-1,2-dihexadecanoylglycerol + Glycerol 3-phosphate -> CMP + H+ + Phosphatidylglycerophosphate (dihexadecanoyl, n-C16:0)  (cytosol)
   Genes: CA284_RS14820

58. phosphatidylglycerol phosphate phosphatase (n-C16:0), EC 3.1.3.27
   H2O + Phosphatidylglycerophosphate (dihexadecanoyl, n-C16:0) -> Phosphatidylglycerol (dihexadecanoyl, n-C16:0) + phosphate  (cytosol)
   Genes: CA284_RS20095

59. Phosphatidylserine syntase (n-C16:0), EC 2.7.8.8
   CDP-1,2-dihexadecanoylglycerol + L-serine -> CMP + H+ + phosphatidylserine (dihexadecanoyl, n-C16:0)  (cytosol)
   Genes: CA284_RS06220

60. Phosphatidylserine decarboxylase (n-C16:0), EC 4.1.1.65
   H+ + phosphatidylserine (dihexadecanoyl, n-C16:0) -> CO2 + phosphatidylethanolamine (dihexadecanoyl, n-C16:0)  (cytosol)
   Genes: CA284_RS21525

61. 1-hexadecanoyl-sn-glycerol 3-phosphate O-acyltransferase (n-C16:0), EC 2.3.1.51
   1-hexadecanoyl-sn-glycerol 3-phosphate + Palmitoyl-ACP (n-C16:0ACP) -> acyl carrier protein + 1,2-dihexadecanoyl-sn-glycerol 3-phosphate  (cytosol)
   Genes: CA284_RS15210

62. Lysophospholipase L1 (2-acylglycerophosphotidate, n-C16:0), EC 3.1.1.5
   1-hexadecanoyl-sn-glycerol 3-phosphate + H2O -> Glycerol 3-phosphate + H+ + Hexadecanoate (n-C16:0)  (cytosol)
   Genes: CA284_RS04500

63. glycerol-3-phosphate acyltransferase (C16:1), EC 2.3.1.15
   Glycerol 3-phosphate + cis-hexadec-9-enoyl-[acyl-carrier protein] (n-C16:1) -> 1-hexadec-9-enoyl-sn-glycerol 3-phosphate + acyl carrier protein  (cytosol)
   Genes: CA284_RS07775 or (CA284_RS16995 and CA284_RS15425)

64. 1-hexadec-7-enoyl-sn-glycerol 3-phosphate O-acyltransferase (n-C16:1), EC 2.3.1.51
   1-hexadec-9-enoyl-sn-glycerol 3-phosphate + cis-hexadec-9-enoyl-[acyl-carrier protein] (n-C16:1) -> acyl carrier protein + 1,2-dihexadec-9-enoyl-sn-glycerol 3-phosphate  (cytosol)
   Genes: CA284_RS15210

65. CDP-diacylglycerol synthetase (n-C16:1), EC 2.7.7.41
   CTP + H+ + 1,2-dihexadec-9-enoyl-sn-glycerol 3-phosphate -> CDP-1,2-dihexadec-9-enoylglycerol + Diphosphate  (cytosol)
   Genes: CA284_RS11905

66. CDP-Diacylglycerol pyrophostatase (n-C16:1), EC 3.6.1.26
   CDP-1,2-dihexadec-9-enoylglycerol + H2O -> CMP + 2 H+ + 1,2-dihexadec-9-enoyl-sn-glycerol 3-phosphate  (cytosol)
   Genes: CA284_RS13320

67. Phosphatidylglycerol synthase (n-C16:1), EC 2.7.8.5
   CDP-1,2-dihexadec-9-enoylglycerol + Glycerol 3-phosphate -> CMP + H+ + Phosphatidylglycerophosphate (dihexadec-9-enoyl, n-C16:1)  (cytosol)
   Genes: CA284_RS14820

68. phosphatidylglycerol phosphate phosphatase (n-C16:1), EC 3.1.3.27
   H2O + Phosphatidylglycerophosphate (dihexadec-9-enoyl, n-C16:1) -> Phosphatidylglycerol (dihexadec-9-enoyl, n-C16:1) + phosphate  (cytosol)
   Genes: CA284_RS20095

69. Phosphatidylserine syntase (n-C16:1), EC 2.7.8.8
   CDP-1,2-dihexadec-9-enoylglycerol + L-serine -> CMP + H+ + phosphatidylserine (dihexadec-9-enoyl, n-C16:1)  (cytosol)
   Genes: CA284_RS06220

70. Phosphatidylserine decarboxylase (n-C16:1), EC 4.1.1.65
   H+ + phosphatidylserine (dihexadec-9-enoyl, n-C16:1) -> CO2 + phosphatidylethanolamine (dihexadec-9enoyl, n-C16:1)  (cytosol)
   Genes: CA284_RS21525

71. Lysophospholipase L1 (2-acylglycerophosphotidate, n-C16:1), EC 3.1.1.5
   1-hexadec-9-enoyl-sn-glycerol 3-phosphate + H2O -> Glycerol 3-phosphate + H+ + Hexadecenoate (n-C16:1)  (cytosol)
   Genes: CA284_RS04500

72. glycerol-3-phosphate acyltransferase (C18:0), EC 2.3.1.15
   Glycerol 3-phosphate + Octadecanoyl-ACP (n-C18:0ACP) -> 1-octadecanoyl-sn-glycerol 3-phosphate + acyl carrier protein  (cytosol)
   Genes: CA284_RS07775 or (CA284_RS15425 and CA284_RS16995)

73. stearoyl-1-acylglycerol-3-phosphate O-acyltransferase, EC 2.3.1.51
   1-octadecanoyl-sn-glycerol 3-phosphate + Stearoyl-CoA (n-C18:0CoA) -> CoA + 1,2-dioctadecanoyl-sn-glycerol 3-phosphate  (cytosol)
   Genes: CA284_RS15210

74. CDP-diacylglycerol synthetase (n-C18:0), EC 2.7.7.41
   CTP + H+ + 1,2-dioctadecanoyl-sn-glycerol 3-phosphate -> CDP-1,2-dioctadecanoylglycerol + Diphosphate  (cytosol)
   Genes: CA284_RS11905

75. CDP-Diacylglycerol pyrophostatase (n-C18:0), EC 3.6.1.26
   CDP-1,2-dioctadecanoylglycerol + H2O -> CMP + 2 H+ + 1,2-dioctadecanoyl-sn-glycerol 3-phosphate  (cytosol)
   Genes: CA284_RS13320

76. Phosphatidylglycerol synthase (n-C18:0), EC 2.7.8.5
   CDP-1,2-dioctadecanoylglycerol + Glycerol 3-phosphate -> CMP + H+ + Phosphatidylglycerophosphate (dioctadecanoyl, n-C18:0)  (cytosol)
   Genes: CA284_RS14820

77. phosphatidylglycerol phosphate phosphatase (n-C18:0), EC 3.1.3.27
   H2O + Phosphatidylglycerophosphate (dioctadecanoyl, n-C18:0) -> Phosphatidylglycerol (dioctadecanoyl, n-C18:0) + phosphate  (cytosol)
   Genes: CA284_RS20095

78. Phosphatidylserine syntase (n-C18:0), EC 2.7.8.8
   CDP-1,2-dioctadecanoylglycerol + L-serine -> CMP + H+ + phosphatidylserine (dioctadecanoyl, n-C18:0)  (cytosol)
   Genes: CA284_RS06220

79. Phosphatidylserine decarboxylase (n-C18:0), EC 4.1.1.65
   H+ + phosphatidylserine (dioctadecanoyl, n-C18:0) -> CO2 + phosphatidylethanolamine (dioctadecanoyl, n-C18:0)  (cytosol)
   Genes: CA284_RS21525

80. 1-octadecanoyl-sn-glycerol 3-phosphate O-acyltransferase (n-C18:0), EC 2.3.1.51
   1-octadecanoyl-sn-glycerol 3-phosphate + Octadecanoyl-ACP (n-C18:0ACP) -> acyl carrier protein + 1,2-dioctadecanoyl-sn-glycerol 3-phosphate  (cytosol)
   Genes: CA284_RS15210

81. Lysophospholipase L1 (2-acylglycerophosphotidate, n-C18:0), EC 3.1.1.5
   1-octadecanoyl-sn-glycerol 3-phosphate + H2O -> Glycerol 3-phosphate + H+ + octadecanoate (n-C18:0)  (cytosol)
   Genes: CA284_RS04500

82. glycerol-3-phosphate acyltransferase (C18:1), EC 2.3.1.15
   Glycerol 3-phosphate + cis-octadec-11-enoyl-[acyl-carrier protein] (n-C18:1) -> 1-octadec-11-enoyl-sn-glycerol 3-phosphate + acyl carrier protein  (cytosol)
   Genes: CA284_RS07775 or (CA284_RS16995 and CA284_RS15425)

83. 1-octadec-7-enoyl-sn-glycerol 3-phosphate O-acyltransferase (n-C18:1), EC 2.3.1.51
   1-octadec-11-enoyl-sn-glycerol 3-phosphate + cis-octadec-11-enoyl-[acyl-carrier protein] (n-C18:1) -> acyl carrier protein + 1,2-dioctadec-11-enoyl-sn-glycerol 3-phosphate  (cytosol)
   Genes: CA284_RS15210

84. CDP-diacylglycerol synthetase (n-C18:1), EC 2.7.7.41
   CTP + H+ + 1,2-dioctadec-11-enoyl-sn-glycerol 3-phosphate -> CDP-1,2-dioctadec-11-enoylglycerol + Diphosphate  (cytosol)
   Genes: CA284_RS11905

85. CDP-Diacylglycerol pyrophostatase (n-C18:1), EC 3.6.1.26
   CDP-1,2-dioctadec-11-enoylglycerol + H2O -> CMP + 2 H+ + 1,2-dioctadec-11-enoyl-sn-glycerol 3-phosphate  (cytosol)
   Genes: CA284_RS13320

86. Phosphatidylglycerol synthase (n-C18:1), EC 2.7.8.5
   CDP-1,2-dioctadec-11-enoylglycerol + Glycerol 3-phosphate -> CMP + H+ + Phosphatidylglycerophosphate (dioctadec-11-enoyl, n-C18:1)  (cytosol)
   Genes: CA284_RS14820

87. phosphatidylglycerol phosphate phosphatase (n-C18:1), EC 3.1.3.27
   H2O + Phosphatidylglycerophosphate (dioctadec-11-enoyl, n-C18:1) -> Phosphatidylglycerol (dioctadec-11-enoyl, n-C18:1) + phosphate  (cytosol)
   Genes: CA284_RS20095

88. Phosphatidylserine syntase (n-C18:1), EC 2.7.8.8
   CDP-1,2-dioctadec-11-enoylglycerol + L-serine -> CMP + H+ + phosphatidylserine (dioctadec-11-enoyl, n-C18:1)  (cytosol)
   Genes: CA284_RS06220

89. Phosphatidylserine decarboxylase (n-C18:1), EC 4.1.1.65
   H+ + phosphatidylserine (dioctadec-11-enoyl, n-C18:1) -> CO2 + phosphatidylethanolamine (dioctadec-11-enoyl, n-C18:1)  (cytosol)
   Genes: CA284_RS21525

90. Lysophospholipase L1 (2-acylglycerophosphotidate, n-C18:1), EC 3.1.1.5
   1-octadec-11-enoyl-sn-glycerol 3-phosphate + H2O -> Glycerol 3-phosphate + H+ + octadecenoate (n-C18:1)  (cytosol)
   Genes: CA284_RS04500

91. anteisopentadecanoyl-glycerol-3-phosphate O-acyltransferase, EC 2.3.1.15
   fa4coa,Anteiso-C15:0 CoA Anteisopentadecanoyl-CoA + Glycerol 3-phosphate + H+ -> 1-anteisopentadecanoyl-sn-glycerol 3-phosphate (12-methyl-tetradecanoyl, anteiso-C15) + CoA  (cytosol)
   Genes: CA284_RS07775 or (CA284_RS16995 and CA284_RS15425)

92. anteisopentadecanoyl-1-acylglycerol-3-phosphate O-acyltransferase, EC 2.3.1.51
   1-anteisopentadecanoyl-sn-glycerol 3-phosphate (12-methyl-tetradecanoyl, anteiso-C15) + fa4coa,Anteiso-C15:0 CoA Anteisopentadecanoyl-CoA -> CoA + H+ + 1,2-dianteisopentadecanoyl-sn-glycerol 3-phosphate (12-methyl-tetradecanoyl, anteiso-C15)  (cytosol)
   Genes: CA284_RS15210

93. anteisopentadecanoyl-phosphatidate cytidylyltransferase, EC 2.7.7.41
   CTP + H+ + 1,2-dianteisopentadecanoyl-sn-glycerol 3-phosphate (12-methyl-tetradecanoyl, anteiso-C15) -> CDP-1,2-dianteisopentadecanoylglycerol (12-methyl-tetradecanoyl, anteiso-C15) + Diphosphate  (cytosol)
   Genes: CA284_RS11905

94. anteisopentadecanoyl-CDPdiacylglycerolsn-glycerol-3-phosphate 3-phosphatidyltransferase, EC 2.7.8.5
   CDP-1,2-dianteisopentadecanoylglycerol (12-methyl-tetradecanoyl, anteiso-C15) + Glycerol 3-phosphate -> CMP + H+ + Phosphatidylglycerophosphate (12-methyl-tetradecanoyl, anteiso-C15)  (cytosol)
   Genes: CA284_RS14820

95. anteisopentadecanoyl-Phosphatidylglycerophosphate phosphohydrolase, EC 3.1.3.27
   H2O + Phosphatidylglycerophosphate (12-methyl-tetradecanoyl, anteiso-C15) -> Phosphatidylglycerol (12-methyl-tetradecanoyl, anteiso-C15) + phosphate  (cytosol)
   Genes: CA284_RS20095

96. anteisopentadecanoyl-CDPdiacylglycerol-serine O-phosphatidyltransferase, EC 2.7.8.8
   CDP-1,2-dianteisopentadecanoylglycerol (12-methyl-tetradecanoyl, anteiso-C15) + L-serine -> CMP + H+ + Phosphatidylserine (12-methyl-tetradecanoyl, anteiso-C15)  (cytosol)
   Genes: CA284_RS06220

97. anteisopentadecanoyl-phosphatidylserine decarboxylase, EC 4.1.1.65
   H+ + Phosphatidylserine (12-methyl-tetradecanoyl, anteiso-C15) -> CO2 + Phosphatidylethanolamine (12-methyl-tetradecanoyl, anteiso-C15)  (cytosol)
   Genes: CA284_RS21525

98. anteisoheptadecanoyl-glycerol-3-phosphate O-acyltransferase, EC 2.3.1.15
   fa12coa,Anteiso-C17:0 CoA Anteisoheptadecanoyl-CoA + Glycerol 3-phosphate -> 1-anteisoheptadecanoyl-sn-glycerol 3-phosphate (14-methyl-hexadecanoyl, anteiso-C17) + CoA  (cytosol)
   Genes: CA284_RS07775 or (CA284_RS15425 and CA284_RS16995)

99. anteisoheptadecanoyl-1-acylglycerol-3-phosphate O-acyltransferase, EC 2.3.1.51
   1-anteisoheptadecanoyl-sn-glycerol 3-phosphate (14-methyl-hexadecanoyl, anteiso-C17) + fa12coa,Anteiso-C17:0 CoA Anteisoheptadecanoyl-CoA -> CoA + 1,2-dianteisoheptadecanoyl-sn-glycerol 3-phosphate (14-methyl-hexadecanoyl, anteiso-C17)  (cytosol)
   Genes: CA284_RS15210